A KEGG organism pathway
Organism: Pseudomonas chlororaphis PCL1606 (Prokaryotes > Bacteria > other Gammaproteobacteria > Pseudomonas)
Projected from a reference pathway through KEGG orthologs, so not all of it need apply to this organism.
Only part of this genome's gene assignments is listed here.

## Reaction sequence 1 (genes listed for only part of it)
(1) 5-Phospho-alpha-D-ribose 1-diphosphate <=> 1-(5-Phospho-D-ribosyl)-ATP. 1-(5-Phospho-D-ribosyl)-ATP + Diphosphate <=> ATP + 5-Phospho-alpha-D-ribose 1-diphosphate (R01071, EC 2.4.2.17). Catalysed by ATP phosphoribosyltransferase: PCL1606_51630; ATP phosphoribosyltransferase regulatory subunit: PCL1606_55190.
(2) 1-(5-Phospho-D-ribosyl)-ATP => Phosphoribosyl-AMP. 1-(5-Phospho-D-ribosyl)-ATP + H2O <=> Phosphoribosyl-AMP + Diphosphate (R04035, EC 3.6.1.31). Catalysed by phosphoribosyl-ATP pyrophosphohydrolase: PCL1606_56620.
(3) Phosphoribosyl-AMP => 5-(5-Phospho-D-ribosylaminoformimino)-1-(5-phosphoribosyl)-imidazole-4-carboxamide. Phosphoribosyl-AMP + H2O <=> 5-(5-Phospho-D-ribosylaminoformimino)-1-(5-phosphoribosyl)-imidazole-4-carboxamide (R04037, EC 3.5.4.19). Catalysed by phosphoribosyl-AMP cyclohydrolase: PCL1606_00380, PCL1606_56610.
(4) 5-(5-Phospho-D-ribosylaminoformimino)-1-(5-phosphoribosyl)-imidazole-4-carboxamide <=> N-(5'-Phospho-D-1'-ribulosylformimino)-5-amino-1-(5''-phospho-D-ribosyl)-4-imidazolecarboxamide (R04640, EC 5.3.1.16). Catalysed by phosphoribosylformimino-5-aminoimidazole carboxamide ribotide isomerase: PCL1606_57280.
(5) N-(5'-Phospho-D-1'-ribulosylformimino)-5-amino-1-(5''-phospho-D-ribosyl)-4-imidazolecarboxamide => D-erythro-1-(Imidazol-4-yl)glycerol 3-phosphate. N-(5'-Phospho-D-1'-ribulosylformimino)-5-amino-1-(5''-phospho-D-ribosyl)-4-imidazolecarboxamide + L-Glutamine <=> D-erythro-1-(Imidazol-4-yl)glycerol 3-phosphate + 1-(5'-Phosphoribosyl)-5-amino-4-imidazolecarboxamide + L-Glutamate (R04558, EC 4.3.2.10). Catalysed by imidazole glycerol-phosphate synthase subunit HisF: PCL1606_57270; imidazole glycerol-phosphate synthase subunit HisH: PCL1606_57300.
(6) D-erythro-1-(Imidazol-4-yl)glycerol 3-phosphate => 3-(Imidazol-4-yl)-2-oxopropyl phosphate. D-erythro-1-(Imidazol-4-yl)glycerol 3-phosphate <=> 3-(Imidazol-4-yl)-2-oxopropyl phosphate + H2O (R03457, EC 4.2.1.19). Catalysed by imidazoleglycerol-phosphate dehydratase: PCL1606_57310.
(7) 3-(Imidazol-4-yl)-2-oxopropyl phosphate <=> L-Histidinol phosphate. L-Histidinol phosphate + 2-Oxoglutarate <=> 3-(Imidazol-4-yl)-2-oxopropyl phosphate + L-Glutamate (R03243, EC 2.6.1.9). Catalysed by histidinol-phosphate aminotransferase: PCL1606_18620, PCL1606_51610.
(8) L-Histidinol phosphate => L-Histidinol. Reaction R03013.
(9) L-Histidinol => L-Histidinal. L-Histidinol + NAD+ <=> L-Histidinal + NADH + H+ (R03012, EC 1.1.1.23). Catalysed by histidinol dehydrogenase: PCL1606_51620.
(10) L-Histidinal => L-Histidine. L-Histidinal + H2O + NAD+ <=> L-Histidine + NADH + H+ (R01163, EC 1.1.1.23). Catalysed by histidinol dehydrogenase: PCL1606_51620.

## Reaction sequence 2
(1) L-Histidine => Urocanate. L-Histidine <=> Urocanate + Ammonia (R01168, EC 4.3.1.3). Catalysed by histidine ammonia-lyase: PCL1606_15980, PCL1606_56100, PCL1606_56790, PCL1606_56800.
(2) Urocanate => 4-Imidazolone-5-propanoate. 4-Imidazolone-5-propanoate <=> Urocanate + H2O (R02914, EC 4.2.1.49). Catalysed by urocanate hydratase: PCL1606_56850.
(3) 4-Imidazolone-5-propanoate => N-Formimino-L-glutamate. 4-Imidazolone-5-propanoate + H2O <=> N-Formimino-L-glutamate (R02288, EC 3.5.2.7). Catalysed by imidazolonepropionase: PCL1606_56770.
(4) N-Formimino-L-glutamate => N-Formyl-L-glutamate. N-Formimino-L-glutamate + H2O <=> N-Formyl-L-glutamate + Ammonia (R02286, EC 3.5.3.13). Catalysed by formimidoylglutamate deiminase: PCL1606_56890.
(5) N-Formyl-L-glutamate => L-Glutamate. N-Formyl-L-glutamate + H2O <=> Formate + L-Glutamate (R00525, EC 3.5.1.68). Catalysed by N-formylglutamate deformylase: PCL1606_56760.

## Further reactions
  L-Glutamate + L-Cysteine => gamma-L-Glutamyl-L-cysteine. ATP + L-Glutamate + L-Cysteine <=> ADP + Orthophosphate + gamma-L-Glutamyl-L-cysteine (R00894, EC 6.3.2.2). Catalysed by glutamate---cysteine ligase: PCL1606_58020.
  Imidazole-4-acetaldehyde => Imidazole-4-acetate. Imidazole-4-acetaldehyde + NAD+ + H2O <=> Imidazole-4-acetate + NADH + H+ (R04065, EC 1.2.1.3). Catalysed by aldehyde dehydrogenase (NAD+): PCL1606_34590, PCL1606_35160.
  N-Methylhistamine => Methylimidazole acetaldehyde. N-Methylhistamine + H2O + Oxygen <=> Methylimidazole acetaldehyde + Ammonia + Hydrogen peroxide (R04674, EC 1.4.3.4). Catalysed by monoamine oxidase: PCL1606_25450.

This pathway is Histidine metabolism - Pseudomonas chlororaphis PCL1606.
KEGG pathway pcz00340
Class: Metabolism > Amino acid metabolism

## Modules complete in this genome
  Histidine biosynthesis, PRPP => histidine (M00026)
  Histidine degradation, histidine => N-formiminoglutamate => glutamate (M00045)
